A KEGG organism pathway
Organism: Bacillus sp. Man122 (Prokaryotes > Bacteria > Bacilli > Bacillus)
Genes are placed on KEGG's reference pathway by orthology. The organism may not use every step.
Only part of this genome's gene assignments is listed here.

[Reaction sequence 1]
1. beta-D-Glucose 6-phosphate <=> D-Glucono-1,5-lactone 6-phosphate. beta-D-Glucose 6-phosphate + NADP+ <=> D-Glucono-1,5-lactone 6-phosphate + NADPH + H+ (R02736, EC 1.1.1.363, 1.1.1.49). Catalysed by glucose-6-phosphate 1-dehydrogenase: zwf (MAK48_12110). Alternatively: beta-D-Glucose 6-phosphate + NAD+ <=> D-Glucono-1,5-lactone 6-phosphate + NADH + H+ (R10907, EC 1.1.1.363). Catalysed by glucose-6-phosphate 1-dehydrogenase: zwf.
2. D-Glucono-1,5-lactone 6-phosphate <=> 6-Phospho-D-gluconate. D-Glucono-1,5-lactone 6-phosphate + H2O <=> 6-Phospho-D-gluconate (R02035, EC 3.1.1.31). Catalysed by 6-phosphogluconolactonase: pgl (MAK48_07095).
3. 6-Phospho-D-gluconate <=> D-Ribulose 5-phosphate. 6-Phospho-D-gluconate + NADP+ <=> D-Ribulose 5-phosphate + CO2 + NADPH + H+ (R01528, EC 1.1.1.44). Catalysed by 6-phosphogluconate dehydrogenase: gndA (MAK48_12115), gnd (MAK48_13075), gnd (MAK48_20680). Alternatively: 6-Phospho-D-gluconate + NAD+ <=> D-Ribulose 5-phosphate + CO2 + NADH + H+ (R10221, EC 1.1.1.343). Catalysed by 6-phosphogluconate dehydrogenase: gndA, gnd.

[Reaction sequence 2 (genes listed for only part of it)]
1. D-Ribulose 5-phosphate + Formaldehyde <=> D-arabino-Hex-3-ulose 6-phosphate (R05338, EC 4.1.2.43). Catalysed by 3-hexulose-6-phosphate synthase: hxlA (MAK48_02000).
2. D-arabino-Hex-3-ulose 6-phosphate <=> D-Fructose 6-phosphate (R05339, EC 5.3.1.27). Catalysed by 6-phospho-3-hexuloisomerase: hxlB (MAK48_01995).
3. D-Fructose 6-phosphate <=> D-Fructose 1,6-bisphosphate. ATP + D-Fructose 6-phosphate <=> ADP + D-Fructose 1,6-bisphosphate (R00756, EC 2.7.1.11). Catalysed by 6-phosphofructokinase 1: pfkA (MAK48_14945).
4. D-Fructose 1,6-bisphosphate <=> D-Glyceraldehyde 3-phosphate. Reaction R01068.

[Reaction sequence 3]
1. Nitrate <=> Nitrite. Nitrite + Acceptor + H2O <=> Nitrate + Reduced acceptor (R00798, EC 1.7.99.-). Catalysed by nitrate reductase gamma subunit: narI (MAK48_19245).
2. Nitrite <=> Ammonia. Ammonia + 3 NAD+ + 2 H2O <=> Nitrite + 3 NADH + 3 H+ (R00787, EC 1.7.1.4). Catalysed by nitrite reductase [NAD(P)H] large subunit: nasD (MAK48_01905), nasB (MAK48_01915). Alternatively: Ammonia + 3 NADP+ + 2 H2O <=> Nitrite + 3 NADPH + 3 H+ (R00789, EC 1.7.1.4). Catalysed by nitrite reductase [NAD(P)H] large subunit: nasD, nasB.

[Further reactions]
- Acetyl-CoA <=> Malonyl-CoA. ATP + Acetyl-CoA + HCO3- <=> ADP + Orthophosphate + Malonyl-CoA (R00742, EC 6.4.1.2). Catalysed by acetyl-CoA carboxylase carboxyl transferase subunit beta: accD (MAK48_14955).
- Succinate <=> Fumarate. Quinone + Succinate <=> Hydroquinone + Fumarate (R02164, EC 1.3.5.1). Catalysed by succinate dehydrogenase iron-sulfur subunit: sdhB (MAK48_14565).
- Fumarate <=> (S)-Malate. (S)-Malate <=> Fumarate + H2O (R01082, EC 4.2.1.2). Catalysed by fumarate hydratase, class II: fumC (MAK48_17050).
- Catechol <=> 2-Hydroxymuconate semialdehyde. Catechol + Oxygen <=> 2-Hydroxymuconate semialdehyde (R00816, EC 1.13.11.2). Catalysed by catechol 2,3-dioxygenase: catE (MAK48_04475).
- 4-Methylcatechol <=> 2-Hydroxy-5-methyl-cis,cis-muconic semialdehyde. 4-Methylcatechol + Oxygen <=> 2-Hydroxy-5-methyl-cis,cis-muconic semialdehyde (R05295, EC 1.13.11.2). Catalysed by catechol 2,3-dioxygenase: catE.
- Pyruvate <=> Oxaloacetate. ATP + Pyruvate + HCO3- <=> ADP + Orthophosphate + Oxaloacetate (R00344, EC 6.4.1.1). Catalysed by pyruvate carboxylase: pyc (MAK48_08070).
- Succinate <=> Succinyl-CoA. ATP + Succinate + CoA <=> ADP + Orthophosphate + Succinyl-CoA (R00405, EC 6.2.1.5). Catalysed by succinyl-CoA synthetase alpha subunit: sucD (MAK48_08695); succinyl-CoA synthetase beta subunit: sucC (MAK48_08690).
- 2-Oxoglutarate <=> Isocitrate. Isocitrate + NADP+ <=> 2-Oxoglutarate + CO2 + NADPH + H+ (R00267, EC 1.1.1.42). Catalysed by isocitrate dehydrogenase: icd (MAK48_14915).
- Oxaloacetate + Acetyl-CoA <=> Citrate. Citrate + CoA <=> Acetyl-CoA + H2O + Oxaloacetate (R00351, EC 2.3.3.5). Catalysed by 2-methylcitrate synthase: citZ (MAK48_14920).
- Isocitrate <=> Oxalosuccinate. Isocitrate + NADP+ <=> Oxalosuccinate + NADPH + H+ (R01899, EC 1.1.1.42). Catalysed by isocitrate dehydrogenase: icd.
- Oxalosuccinate <=> 2-Oxoglutarate. Oxalosuccinate <=> 2-Oxoglutarate + CO2 (R00268, EC 1.1.1.42). Catalysed by isocitrate dehydrogenase: icd.
- 2-Oxoglutarate <=> L-Glutamate. L-Glutamate + NADP+ + H2O <=> 2-Oxoglutarate + Ammonia + NADPH + H+ (R00248, EC 1.4.1.13). Catalysed by glutamate synthase (NADPH) large chain: gltB (MAK48_10185).
- 3-Phospho-D-glyceroyl phosphate <=> D-Glyceraldehyde 3-phosphate. D-Glyceraldehyde 3-phosphate + Orthophosphate + NAD+ <=> 3-Phospho-D-glyceroyl phosphate + NADH + H+ (R01061, EC 1.2.1.12). Catalysed by glyceraldehyde 3-phosphate dehydrogenase (phosphorylating): gap (MAK48_17520).
- D-Glyceraldehyde 3-phosphate <=> Glycerone phosphate (R01015, EC 5.3.1.1). Catalysed by triosephosphate isomerase (TIM): tpiA (MAK48_17510).
- D-Fructose 1,6-bisphosphate <=> D-Fructose 6-phosphate. D-Fructose 1,6-bisphosphate + H2O <=> D-Fructose 6-phosphate + Orthophosphate (R00762, EC 3.1.3.11). Catalysed by fructose-1,6-bisphosphatase II: glpX (MAK48_19160).
- Acetyl phosphate <=> Acetyl-CoA. Acetyl-CoA + Orthophosphate <=> CoA + Acetyl phosphate (R00230, EC 2.3.1.8). Catalysed by phosphate acetyltransferase: pta (MAK48_19450).
- 10-Formyltetrahydrofolate <=> 5,10-Methenyltetrahydrofolate. 5,10-Methenyltetrahydrofolate + H2O <=> 10-Formyltetrahydrofolate + H+ (R01655, EC 3.5.4.9). Catalysed by methylenetetrahydrofolate dehydrogenase (NADP+) / methenyltetrahydrofolate cyclohydrolase: folD (MAK48_12350).
- 5,10-Methenyltetrahydrofolate <=> 5,10-Methylenetetrahydrofolate. 5,10-Methylenetetrahydrofolate + NADP+ <=> 5,10-Methenyltetrahydrofolate + NADPH (R01220, EC 1.5.1.5). Catalysed by methylenetetrahydrofolate dehydrogenase (NADP+) / methenyltetrahydrofolate cyclohydrolase: folD.
- L-Aspartate <=> 4-Phospho-L-aspartate. ATP + L-Aspartate <=> ADP + 4-Phospho-L-aspartate (R00480, EC 2.7.2.4). Catalysed by aspartate kinase: MAK48_14585.
- 4-Phospho-L-aspartate <=> L-Aspartate 4-semialdehyde. L-Aspartate 4-semialdehyde + Orthophosphate + NADP+ <=> 4-Phospho-L-aspartate + NADPH + H+ (R02291, EC 1.2.1.11). Catalysed by aspartate-semialdehyde dehydrogenase: asd (MAK48_09025).
- L-Ribulose 5-phosphate <=> D-Xylulose 5-phosphate (R05850, EC 5.1.3.4). Catalysed by L-ribulose-5-phosphate 4-epimerase: araD (MAK48_14745).
- 2-Dehydro-3-deoxy-6-phospho-D-gluconate <=> Pyruvate + D-Glyceraldehyde 3-phosphate. 2-Dehydro-3-deoxy-6-phospho-D-gluconate <=> D-Glyceraldehyde 3-phosphate + Pyruvate (R05605, EC 4.1.2.14). Catalysed by 2-dehydro-3-deoxyphosphogluconate aldolase / (4S)-4-hydroxy-2-oxoglutarate aldolase: eda (MAK48_11200).
- 3-Oxopropanoate <=> Acetyl-CoA. 3-Oxopropanoate + CoA + NAD+ <=> Acetyl-CoA + CO2 + NADH + H+ (R00705, EC 1.2.1.18, 1.2.1.27). Catalysed by malonate-semialdehyde dehydrogenase (acetylating) / methylmalonate-semialdehyde dehydrogenase: iolA (MAK48_20515).
- 3-Oxopropanoate <=> Acetyl-CoA. 3-Oxopropanoate + CoA + NADP+ <=> Acetyl-CoA + CO2 + NADPH + H+ (R00706, EC 1.2.1.18). Catalysed by malonate-semialdehyde dehydrogenase (acetylating) / methylmalonate-semialdehyde dehydrogenase: iolA.
- Oxaloacetate <=> Phosphoenolpyruvate. ATP + Oxaloacetate <=> ADP + Phosphoenolpyruvate + CO2 (R00341, EC 4.1.1.49). Catalysed by phosphoenolpyruvate carboxykinase (ATP): pckA (MAK48_15635).
- Sulfate <=> Adenylyl sulfate. ATP + Sulfate <=> Diphosphate + Adenylyl sulfate (R00529, EC 2.7.7.4). Catalysed by sulfate adenylyltransferase: sat (MAK48_05925), sat (MAK48_08440).
- Adenylyl sulfate <=> 3'-Phosphoadenylyl sulfate. ATP + Adenylyl sulfate <=> ADP + 3'-Phosphoadenylyl sulfate (R00509, EC 2.7.1.25). Catalysed by adenylylsulfate kinase: cysC (MAK48_05920), cysC (MAK48_08445).
- Sulfite <=> Hydrogen sulfide. Hydrogen sulfide + 3 NADP+ + 3 H2O <=> Sulfite + 3 NADPH + 3 H+ (R00858, EC 1.8.1.2). Catalysed by sulfite reductase (NADPH) hemoprotein beta-component: cysI (MAK48_17260).
- Nitrate <=> Nitrite. Nitrate + Hydroquinone <=> Nitrite + Quinone + H2O (R09497, EC 1.7.5.1). Catalysed by nitrate reductase gamma subunit: narI.
- Glycolate <=> Glyoxylate. Glycolate + Oxygen <=> Glyoxylate + Hydrogen peroxide (R00475, EC 1.1.3.15). Catalysed by glycolate dehydrogenase FAD-linked subunit: glcD (MAK48_14690).
- Glycolate <=> Glyoxylate. Glycolate + Acceptor <=> Glyoxylate + Reduced acceptor (R00476, EC 1.1.99.14). Catalysed by glycolate dehydrogenase FAD-linked subunit: glcD.
- Pyruvate <=> Phosphoenolpyruvate. ATP + Pyruvate <=> ADP + Phosphoenolpyruvate (R00200, EC 2.7.1.40). Catalysed by pyruvate kinase: pyk (MAK48_14940).
- Pyruvate <=> Acetyl-CoA. Pyruvate + CoA + NAD+ <=> Acetyl-CoA + CO2 + NADH + H+ (R00209, EC 1.2.1.104). Catalysed by pyruvate dehydrogenase E1 component subunit beta: pdhB (MAK48_07930); dihydrolipoyl dehydrogenase: acoL (MAK48_04400), lpdA (MAK48_07940), lpdA (MAK48_12220); pyruvate dehydrogenase E2 component (dihydrolipoyllysine-residue acetyltransferase): acoC (MAK48_04395), pdhC (MAK48_07935).
- L-Glutamate <=> L-Glutamine. 2 L-Glutamate + NADP+ <=> L-Glutamine + 2-Oxoglutarate + NADPH + H+ (R00114, EC 1.4.1.13). Catalysed by glutamate synthase (NADPH) large chain: gltB.
- 2-Oxoglutarate <=> Succinyl-CoA. 2-Oxoglutarate + CoA + NAD+ <=> Succinyl-CoA + CO2 + NADH + H+ (R08549, EC 1.2.1.105). Catalysed by 2-oxoglutarate dehydrogenase E1 component: sucA (MAK48_10720); dihydrolipoyl dehydrogenase: acoL, lpdA; 2-oxoglutarate dehydrogenase E2 component (dihydrolipoamide succinyltransferase): odhB (MAK48_10715).
- L-Glutamyl-tRNA(Glu) <=> (S)-4-Amino-5-oxopentanoate. L-Glutamyl-tRNA(Glu) + NADPH + H+ <=> (S)-4-Amino-5-oxopentanoate + tRNA(Glu) + NADP+ (R04109, EC 1.2.1.70). Catalysed by glutamyl-tRNA reductase: hemA (MAK48_14430).
- 5-Aminolevulinate <=> Porphobilinogen. 2 5-Aminolevulinate <=> Porphobilinogen + 2 H2O (R00036, EC 4.2.1.24). Catalysed by porphobilinogen synthase: hemB (MAK48_14410).
- Porphobilinogen <=> Hydroxymethylbilane. 4 Porphobilinogen + H2O <=> Hydroxymethylbilane + 4 Ammonia (R00084, EC 2.5.1.61). Catalysed by hydroxymethylbilane synthase: hemC (MAK48_14420).
- Uroporphyrinogen III <=> Precorrin 2. 2 S-Adenosyl-L-methionine + Uroporphyrinogen III <=> 2 S-Adenosyl-L-homocysteine + Precorrin 2 (R03194, EC 2.1.1.107). Catalysed by uroporphyrin-III C-methyltransferase: cobA (MAK48_08450).
- D-Lysine <=> 6-Amino-2-oxohexanoate. D-Lysine + 2-Oxo acid <=> 6-Amino-2-oxohexanoate + D-Amino acid (R02851, EC 2.6.1.21). Catalysed by D-alanine transaminase: dat (MAK48_05285).
- L-Serine <=> O-Acetyl-L-serine. L-Serine + Acetyl-CoA <=> O-Acetyl-L-serine + CoA (R00586, EC 2.3.1.30). Catalysed by serine O-acetyltransferase: cysE (MAK48_00610).
- 4-Hydroxybenzoate <=> Phenol. 4-Hydroxybenzoate <=> Phenol + CO2 (R01238, EC 4.1.1.61). Catalysed by vanillate/4-hydroxybenzoate decarboxylase subunit D: bsdD (MAK48_02105).
- 2,3-Dihydroxytoluene <=> 2-Hydroxy-6-keto-2,4-heptadienoate. 2,3-Dihydroxytoluene + Oxygen <=> 2-Hydroxy-6-keto-2,4-heptadienoate (R04089, EC 1.13.11.2). Catalysed by catechol 2,3-dioxygenase: catE.
- Formaldehyde <=> Formate. Formaldehyde + NAD+ + H2O <=> Formate + NADH + H+ (R00604, EC 1.2.1.46). Catalysed by glutathione-independent formaldehyde dehydrogenase: fdhA (MAK48_20780).
- 2-Dehydro-3-deoxy-D-gluconate <=> (4S)-4,6-Dihydroxy-2,5-dioxohexanoate. 2-Dehydro-3-deoxy-D-gluconate + NAD+ <=> (4S)-4,6-Dihydroxy-2,5-dioxohexanoate + NADH + H+ (R01542, EC 1.1.1.127). Catalysed by 2-dehydro-3-deoxy-D-gluconate 5-dehydrogenase: kduD (MAK48_11220).
- Urea <=> HCO3- + Ammonia. Urea + 2 H2O <=> HCO3- + 2 Ammonia (R13420, EC 3.5.1.5). Catalysed by urease subunit alpha: ureC (MAK48_18915); urease subunit beta: ureB (MAK48_18920); urease subunit gamma: ureA (MAK48_18925).
- Ammonia <=> L-Glutamine. ATP + L-Glutamate + Ammonia <=> ADP + Orthophosphate + L-Glutamine (R00253, EC 6.3.1.2). Catalysed by glutamine synthetase: glnA (MAK48_09380).
- O-Succinyl-L-homoserine + Hydrogen sulfide <=> L-Homocysteine + Succinate (R01288, EC 2.5.1.48). Catalysed by cystathionine gamma-synthase: metI (MAK48_06435).
- Ethanol <=> Acetaldehyde. Ethanol + NADP+ <=> Acetaldehyde + NADPH + H+ (R00746, EC 1.1.1.2). Catalysed by alcohol dehydrogenase (NADP+): adhA (MAK48_13800).
- alpha-D-Glucose <=> beta-D-Glucose (R01602, EC 5.1.3.3). Catalysed by aldose 1-epimerase: galM (MAK48_10135).
- D-Glucose 1-phosphate <=> alpha-D-Glucose 6-phosphate (R00959, EC 5.4.2.2). Catalysed by phosphoglucomutase: pgcA (MAK48_05110).
- Butanoyl-CoA <=> Crotonoyl-CoA. Butanoyl-CoA + FAD <=> FADH2 + Crotonoyl-CoA (R01175, EC 1.3.8.1). Catalysed by butyryl-CoA dehydrogenase: acdA (MAK48_19200).
- myo-Inositol <=> 2,4,6/3,5-Pentahydroxycyclohexanone. myo-Inositol + NAD+ <=> 2,4,6/3,5-Pentahydroxycyclohexanone + NADH + H+ (R01183, EC 1.1.1.18). Catalysed by myo-inositol 2-dehydrogenase / D-chiro-inositol 1-dehydrogenase: iolG (MAK48_14215), iolG (MAK48_20485).
- 2-Deoxy-5-keto-D-gluconic acid <=> 2-Deoxy-5-keto-D-gluconic acid 6-phosphate. 2-Deoxy-5-keto-D-gluconic acid + ATP <=> 2-Deoxy-5-keto-D-gluconic acid 6-phosphate + ADP (R05661, EC 2.7.1.92). Catalysed by 5-dehydro-2-deoxygluconokinase: iolC (MAK48_20505).
- L-Homoserine <=> O-Phospho-L-homoserine. ATP + L-Homoserine <=> ADP + O-Phospho-L-homoserine (R01771, EC 2.7.1.39). Catalysed by homoserine kinase: thrB (MAK48_16625).
- Pectate <=> 4-(4-Deoxy-alpha-D-gluc-4-enuronosyl)-D-galacturonate. Pectate <=> 4-(4-Deoxy-alpha-D-gluc-4-enuronosyl)-D-galacturonate + Pectate (R02361, EC 4.2.2.2). Catalysed by pectate lyase C: pelC (MAK48_18030).
- L-Rhamnulose <=> L-Rhamnulose 1-phosphate. ATP + L-Rhamnulose <=> ADP + L-Rhamnulose 1-phosphate (R03014, EC 2.7.1.5). Catalysed by rhamnulokinase: rhaB (MAK48_16080).
- N-Succinyl-LL-2,6-diaminoheptanedioate <=> LL-2,6-Diaminoheptanedioate. N-Succinyl-LL-2,6-diaminoheptanedioate + H2O <=> Succinate + LL-2,6-Diaminoheptanedioate (R02734, EC 3.5.1.18). Catalysed by succinyl-diaminopimelate desuccinylase: pepV (MAK48_15350).
- LL-2,6-Diaminoheptanedioate <=> meso-2,6-Diaminoheptanedioate (R02735, EC 5.1.1.7). Catalysed by diaminopimelate epimerase: dapF (MAK48_16590).
- 3-Hydroxy-3-(4-methylpent-3-en-1-yl)glutaryl-CoA <=> 7-Methyl-3-oxo-6-octenoyl-CoA. 3-Hydroxy-3-(4-methylpent-3-en-1-yl)glutaryl-CoA <=> 7-Methyl-3-oxo-6-octenoyl-CoA + Acetate (R08090, EC 4.1.3.4). Catalysed by hydroxymethylglutaryl-CoA lyase: ldeG (MAK48_10060).
- O-Phospho-L-serine <=> 3-Phosphonooxypyruvate. O-Phospho-L-serine + 2-Oxoglutarate <=> 3-Phosphonooxypyruvate + L-Glutamate (R04173, EC 2.6.1.52). Catalysed by phosphoserine aminotransferase: serC (MAK48_05475).
- 2,3,4,5-Tetrahydrodipicolinate <=> (2S,4S)-4-Hydroxy-2,3,4,5-tetrahydrodipicolinate. 2,3,4,5-Tetrahydrodipicolinate + NAD+ + H2O <=> (2S,4S)-4-Hydroxy-2,3,4,5-tetrahydrodipicolinate + NADH + H+ (R04198, EC 1.17.1.8). Catalysed by 4-hydroxy-tetrahydrodipicolinate reductase: dapB (MAK48_11410).
- 2,3,4,5-Tetrahydrodipicolinate <=> (2S,4S)-4-Hydroxy-2,3,4,5-tetrahydrodipicolinate. 2,3,4,5-Tetrahydrodipicolinate + NADP+ + H2O <=> (2S,4S)-4-Hydroxy-2,3,4,5-tetrahydrodipicolinate + NADPH + H+ (R04199, EC 1.17.1.8). Catalysed by 4-hydroxy-tetrahydrodipicolinate reductase: dapB.
- 3-Sulfocatechol <=> 2-Hydroxymuconate. 3-Sulfocatechol + Oxygen + H2O <=> 2-Hydroxymuconate + Sulfite (R07795, EC 1.13.11.2). Catalysed by catechol 2,3-dioxygenase: catE.
- 3-Vinylcatechol <=> 2-Hydroxy-6-oxoocta-2,4,7-trienoate. 3-Vinylcatechol + Oxygen <=> 2-Hydroxy-6-oxoocta-2,4,7-trienoate (R05404, EC 1.13.11.2). Catalysed by catechol 2,3-dioxygenase: catE.
- 4-Chlorocatechol <=> 5-Chloro-2-hydroxymuconic semialdehyde. 4-Chlorocatechol + Oxygen <=> 5-Chloro-2-hydroxymuconic semialdehyde (R05406, EC 1.13.11.2). Catalysed by catechol 2,3-dioxygenase: catE.
- 1D-chiro-Inositol <=> 1-Keto-D-chiro-inositol. 1D-chiro-Inositol + NAD+ <=> 1-Keto-D-chiro-inositol + NADH + H+ (R09951, EC 1.1.1.369). Catalysed by myo-inositol 2-dehydrogenase / D-chiro-inositol 1-dehydrogenase: iolG.

[Other genes on the map]
- prpB (MAK48_12250): methylisocitrate lyase [K03417; EC 4.1.3.30]

This pathway is Microbial metabolism in diverse environments - Bacillus sp. Man122.
KEGG pathway bacm01120
Class: Pathway map

[Modules complete in this genome]
- Formaldehyde assimilation, ribulose monophosphate pathway (M00345)
- Pentose phosphate pathway, oxidative phase, glucose-6P => ribulose-5P (M00006)
- Assimilatory nitrate reduction, nitrate => ammonia (M00531)
- Phosphate acetyltransferase-acetate kinase pathway, acetyl-CoA => acetate (M00579)
- Methylcitrate cycle (M00982)
